One subsystem of Achromobacter xylosoxidans GCA_042235685.1 (cristalzucsd/Achromobacter_xylosoxidans), a genome-scale metabolic model of Achromobacter xylosoxidans: 6 reactions and 8 genes.
The model file names no subsystems; reactions are grouped by the subsystem or pathway that their identifiers have in BiGG, VMH, KEGG or MetaCyc, so a group may be only a fragment of its pathway.

- Dihydroxyacetone phosphate → Phosphate + Methylglyoxal in the cytoplasm. Methylglyoxal synthase (EC 4.2.3.3), encoded by G_XHF48852__46__1.
- Reduced glutathione + Methylglyoxal → (R)-S-Lactoylglutathione in the cytoplasm. Lactoylglutathione lyase (EC 4.4.1.5), encoded by G_XHF46353__46__1.
- (R)-S-Lactoylglutathione + H2O → H+ + Reduced glutathione + D-Lactate in the cytoplasm. Hydroxyacylglutathione hydrolase (EC 3.1.2.6), encoded by G_XHF46203__46__1.
- H+ + Methylglyoxal + NADPH → NADP+ + Acetol cytosol in the cytoplasm. Aldose reductase (methylglyoxal) (EC 1.1.1.-), encoded by G_XHF44549__46__1 or G_XHF47403__46__1 or G_XHF44155__46__1.
- H+ + Methylglyoxal + NADH → NAD+ + D-Lactaldehyde in the cytoplasm. D-Lactaldehyde:NAD+ 1-oxidoreductase (EC 1.1.1.79, 1.1.1.78), encoded by G_XHF43741__46__1.
- H+ + Methylglyoxal + NADH → NAD+ + Acetol cytosol in the cytoplasm. Aldose reductase (methylglyoxal) (nadh), encoded by G_XHF44353__46__1.

Genes: G_XHF46353__46__1, G_XHF44549__46__1, G_XHF47403__46__1, G_XHF44155__46__1, G_XHF43741__46__1, G_XHF48852__46__1, G_XHF44353__46__1, G_XHF46203__46__1

Subsystem: Methylglyoxal Metabolism